One subsystem of Gut microbiome atlas model msp_1217, a genome-scale metabolic model of Eggerthella sp. CAG:1427 (metagenomic species pangenome msp_1217): 4 reactions.
The model file names no subsystems; reactions are grouped by the subsystem or pathway that their identifiers have in BiGG, VMH, KEGG or MetaCyc, so a group may be only a fragment of its pathway.

reaction | equation | compartment | EC | gene rule | PMID
glutathione hydralase (periplasmic) | H2O + GSH ⇌ L-Glutamate + Cys-Gly | cytosol | 2.3.2.2, 3.4.11.4 | - | -
L-Glutamate:L-cysteine gamma-ligase (ADP-forming) | ATP + L-Glutamate + L-Cysteine → ADP + Phosphate + H+ + gamma-Glutamylcysteine | cytosol | 6.3.2.2 | - | -
membrane alanyl aminopeptidase | H2O + Cys-Gly ⇌ Glycine + L-Cysteine | cytosol | 3.4.11.2, 3.4.11.1, 3.4.11.23, 3.4.13.3 | - | -
S-adenosylmethioninamine:cadaverine 3-aminopropyltransferase | S-Adenosylmethioninamine + Cadaverine → H+ + 5-Methylthioadenosine + Aminopropylcadaverine | cytosol | 2.5.1.16 | - | -

Subsystem: Glutathione metabolism